Oxidative phosphorylation in Homo sapiens
Subsystem of Model Exported from COBRA Toolbox (h-escoffier/MetabolicMediaLibrary), a genome-scale metabolic model of Homo sapiens. It holds 10 reactions and 83 genes.

1. Inorganic Diphosphatase (PPAm), EC 3.6.1.1
   H2O + Diphosphate → H+ + 2 Orthophosphate  (mitochondrion)
   Genes: PPA2 or PPA2 or PPA2 or PPA2
   Evidence: PMID 10542310, 15533045

2. Sn-Glycerol-3-Phosphate: (Acceptor) 2-Oxidoreductase (r0205), EC 1.1.5.3
   Ubiquinone-10 [mitochondrion] + Glycerol 3-Phosphate [cytoplasm] → Dihydroxyacetone Phosphate [cytoplasm] + Ubiquinol-10 [mitochondrion]
   Genes: GPD2
   Evidence: PMID 11955283, 2115809, 2923620, 3338458, 340460, 8401296, 8549872, 8579375, 9171333, 9244403, 9559543

3. Complex Ii Reaction for Respiratory Chain (FADH2ETC)
   FADH2 + Ubiquinone-10 → FAD + Ubiquinol-10  (mitochondrion)
   Genes: (ETFDH and ETFB and ETFA) or (ETFB and ETFA)

4. Glycerophosphate Shuttle for Trasnfer of Reducing Equivalents (GLYC3PFADm)
   FAD + Glycerol 3-Phosphate → FADH2 + Dihydroxyacetone Phosphate  (mitochondrion)

5. Inorganic Diphosphatase (PPA), EC 3.6.1.1
   H2O + Diphosphate → H+ + 2 Orthophosphate  (cytoplasm)
   Genes: PPA1 or LHPP
   Evidence: PMID 10542310, 15533045

6. ATP synthase (four protons for one ATP) (ATPS4mi)
   ADP [mitochondrion] + Orthophosphate [mitochondrion] + 4 H+ [unknownCompartment4] → H2O [mitochondrion] + 3 H+ [mitochondrion] + ATP [mitochondrion]

7. NADH2 u10mi (NADH2_u10mi)
   5 H+ [mitochondrion] + NADH [mitochondrion] + Ubiquinone-10 [mitochondrion] → NAD+ [mitochondrion] + Ubiquinol-10 [mitochondrion] + 4 H+ [unknownCompartment4]
   Genes: (NDUFB9 and NDUFS2 and NDUFS1 and NDUFA6 and NDUFA12 and NDUFB3 and NDUFB4 and NDUFS6 and NDUFC2 and NDUFA3 and NDUFA1 and NDUFS7 and NDUFS8 and NDUFB6 and NDUFC1 and NDUFA10 and NDUFS5 and NDUFB10 and MT-ND3 and TUSC3 and NDUFS3 and MT-ND6 and MT-ND4L and NDUFB1 and NDUFA7 and NDUFV1 and NDUFA5 and MT-ND4 and COXFA4 and NDUFA13 and NDUFB8 and NDUFA9 and NDUFA11 and NDUFB5 and NDUFS4 and NDUFB7 and MT-ND2 and NDUFA2 and NDUFA8 and NDUFB2 and MT-ND1 and NDUFV3 and NDUFAB1 and NDUFV2 and MT-ND5) or (NDUFB9 and NDUFS2 and NDUFS1 and NDUFA12 and NDUFA6 and NDUFB3 and NDUFB4 and NDUFS6 and NDUFA3 and NDUFC2 and NDUFA1 and NDUFS7 and NDUFS8 and TUSC3 and NDUFC1 and NDUFV3 and NDUFA10 and NDUFS5 and NDUFB10 and MT-ND3 and NDUFS3 and MT-ND6 and NDUFB6 and MT-ND4L and NDUFB1 and NDUFA7 and NDUFA5 and NDUFV1 and MT-ND4 and COXFA4 and NDUFA13 and NDUFB8 and NDUFA9 and NDUFA11 and NDUFB5 and NDUFS4 and MT-ND2 and NDUFB7 and NDUFA2 and NDUFA8 and NDUFB2 and NDUFAB1 and MT-ND1 and MT-ND5 and NDUFV2) or (NDUFB9 and NDUFS2 and NDUFS1 and NDUFA12 and NDUFA6 and NDUFB3 and NDUFB4 and NDUFS6 and NDUFC2 and NDUFA3 and NDUFS7 and NDUFA1 and NDUFS8 and TUSC3 and NDUFB6 and NDUFC1 and NDUFA10 and NDUFS5 and NDUFB10 and MT-ND3 and NDUFS3 and MT-ND6 and MT-ND4L and NDUFB1 and NDUFA7 and NDUFA5 and NDUFV1 and MT-ND4 and COXFA4 and NDUFA13 and NDUFB8 and NDUFA9 and NDUFB5 and NDUFA11 and NDUFS4 and MT-ND2 and NDUFB7 and NDUFA2 and NDUFA8 and NDUFB2 and NDUFV3 and NDUFAB1 and MT-ND1 and MT-ND5 and NDUFV2) or (NDUFB9 and NDUFS2 and NDUFS1 and NDUFA6 and NDUFA12 and NDUFB3 and NDUFB4 and NDUFS6 and NDUFC2 and NDUFA3 and NDUFS7 and NDUFA1 and NDUFS8 and NDUFC1 and NDUFA10 and NDUFS5 and MT-ND3 and NDUFB10 and NDUFS3 and TUSC3 and MT-ND6 and NDUFB6 and MT-ND4L and NDUFB1 and NDUFA7 and NDUFV1 and NDUFA5 and MT-ND4 and COXFA4 and NDUFA13 and NDUFB8 and NDUFA9 and NDUFB5 and NDUFA11 and NDUFS4 and NDUFB7 and MT-ND2 and NDUFA2 and NDUFA8 and NDUFB2 and NDUFAB1 and MT-ND1 and NDUFV3 and NDUFV2 and MT-ND5) or (NDUFB9 and NDUFS2 and NDUFS1 and NDUFA12 and NDUFA6 and NDUFB3 and NDUFB4 and NDUFS6 and NDUFA3 and NDUFC2 and NDUFA1 and NDUFS7 and NDUFS8 and NDUFC1 and NDUFV3 and NDUFA10 and NDUFS5 and NDUFB10 and MT-ND3 and NDUFS3 and TUSC3 and MT-ND6 and MT-ND4L and NDUFB6 and NDUFB1 and NDUFA7 and NDUFV1 and NDUFA5 and MT-ND4 and COXFA4 and NDUFA13 and NDUFB8 and NDUFA9 and NDUFA11 and NDUFB5 and NDUFS4 and NDUFB7 and MT-ND2 and NDUFA2 and NDUFA8 and NDUFB2 and NDUFAB1 and MT-ND1 and MT-ND5 and NDUFV2) or (NDUFB9 and NDUFS2 and NDUFS1 and NDUFA12 and NDUFA6 and NDUFB3 and NDUFB4 and NDUFS6 and NDUFA3 and NDUFC2 and NDUFS7 and NDUFA1 and NDUFS8 and NDUFB6 and NDUFC1 and NDUFV3 and NDUFA10 and NDUFS5 and MT-ND3 and NDUFB10 and NDUFS3 and TUSC3 and MT-ND6 and MT-ND4L and NDUFB1 and NDUFA7 and NDUFV1 and NDUFA5 and MT-ND4 and COXFA4 and NDUFA13 and NDUFB8 and NDUFA9 and NDUFA11 and NDUFB5 and NDUFS4 and NDUFB7 and MT-ND2 and NDUFA2 and NDUFA8 and NDUFB2 and MT-ND1 and NDUFAB1 and NDUFV2 and MT-ND5) or (NDUFB9 and NDUFS2 and NDUFS1 and NDUFA6 and NDUFA12 and NDUFB3 and NDUFB4 and NDUFS6 and NDUFC2 and NDUFA3 and NDUFA1 and NDUFS7 and NDUFS8 and TUSC3 and NDUFC1 and NDUFA10 and NDUFS5 and MT-ND3 and NDUFB10 and NDUFS3 and MT-ND6 and NDUFB6 and MT-ND4L and NDUFB1 and NDUFA7 and NDUFV1 and NDUFA5 and MT-ND4 and COXFA4 and NDUFA13 and NDUFB8 and NDUFA9 and NDUFB5 and NDUFA11 and NDUFS4 and NDUFB7 and MT-ND2 and NDUFA2 and NDUFA8 and NDUFB2 and MT-ND1 and NDUFV3 and NDUFAB1 and MT-ND5 and NDUFV2) or (NDUFB9 and NDUFS2 and NDUFS1 and NDUFA6 and NDUFA12 and NDUFB3 and NDUFB4 and NDUFS6 and NDUFC2 and NDUFA3 and NDUFS7 and NDUFA1 and NDUFS8 and TUSC3 and NDUFB6 and NDUFC1 and NDUFV3 and NDUFA10 and NDUFS5 and MT-ND3 and NDUFB10 and NDUFS3 and MT-ND6 and MT-ND4L and NDUFB1 and NDUFA7 and NDUFA5 and NDUFV1 and MT-ND4 and COXFA4 and NDUFA13 and NDUFB8 and NDUFA9 and NDUFB5 and NDUFA11 and NDUFS4 and NDUFB7 and MT-ND2 and NDUFA2 and NDUFA8 and NDUFB2 and NDUFAB1 and MT-ND1 and MT-ND5 and NDUFV2 and NDUFB11)

8. CYOR u10mi (CYOR_u10mi)
   2 H+ [mitochondrion] + 2 Ferricytochrome C [mitochondrion] + Ubiquinol-10 [mitochondrion] → Ubiquinone-10 [mitochondrion] + 2 Ferrocytochrome C [mitochondrion] + 4 H+ [unknownCompartment4]
   Genes: (UQCRC1 and UQCRH and MT-CYB and UQCR10 and UQCR11 and UQCRC2 and UQCRFS1 and CYC1 and UQCRQ and UQCRB) or (UQCRC1 and UQCRH and MT-CYB and UQCR10 and UQCR11 and UQCRC2 and CYC1 and UQCRFS1 and UQCRQ and UQCRB)

9. CYOOm3i
   Oxygen [mitochondrion] + 7.92 H+ [mitochondrion] + 4 Ferrocytochrome C [mitochondrion] → 1.96 H2O [mitochondrion] + 4 Ferricytochrome C [mitochondrion] + 0.02 Superoxide [mitochondrion] + 4 H+ [unknownCompartment4]
   Genes: COX8A and COX7A2 and COX5B and COX4I1 and COX8C and COX7A2L and COX7C and MT-CO1 and COX7B and COX6A2 and COX6C and MT-CO2 and COX5A and COX6B2 and MT-CO3 and COX7B2 and COX7A1 and COX6B1 and COX4I2 and COX6A1

10. CYOOm2i
   Oxygen [mitochondrion] + 8 H+ [mitochondrion] + 4 Ferrocytochrome C [mitochondrion] → 2 H2O [mitochondrion] + 4 Ferricytochrome C [mitochondrion] + 4 H+ [unknownCompartment4]
   Genes: (UQCRC1 and UQCRH and MT-CYB and UQCR11 and UQCR10 and UQCRC2 and CYC1 and UQCRFS1 and UQCRQ and UQCRB and COX6A1 and COX7A2 and COX6B1 and COX7C and COX4I1 and COX7B and COX5B and COX6A2 and COX6C and COX7B2 and COX8A and COX5A and COX8C) or (UQCRC1 and UQCRH and UQCR10 and UQCR11 and MT-CYB and UQCRC2 and UQCRFS1 and CYC1 and UQCRQ and UQCRB and COX6A1 and COX7A2 and COX6B1 and COX7C and COX4I1 and COX7B and COX5B and COX6A2 and COX6C and COX7B2 and COX8A and COX5A and COX8C)

Genes: PPA2, GPD2, ETFDH, ETFB, ETFA, PPA1, LHPP, UQCRC1, UQCRH, MT-CYB, UQCR10, UQCR11, UQCRC2, UQCRFS1, CYC1, UQCRQ, UQCRB, NDUFB9, NDUFS2, NDUFS1, NDUFA6, NDUFA12, NDUFB3, NDUFB4, NDUFS6, NDUFC2, NDUFA3, NDUFA1, NDUFS7, NDUFS8, NDUFB6, NDUFC1, NDUFA10, NDUFS5, NDUFB10, MT-ND3, TUSC3, NDUFS3, MT-ND6, MT-ND4L, NDUFB1, NDUFA7, NDUFV1, NDUFA5, MT-ND4, COXFA4, NDUFA13, NDUFB8, NDUFA9, NDUFA11, NDUFB5, NDUFS4, NDUFB7, MT-ND2, NDUFA2, NDUFA8, NDUFB2, MT-ND1, NDUFV3, NDUFAB1, NDUFV2, MT-ND5, NDUFB11, COX8A, COX7A2, COX5B, COX4I1, COX8C, COX7A2L, COX7C, MT-CO1, COX7B, COX6A2, COX6C, MT-CO2, COX5A, COX6B2, MT-CO3, COX7B2, COX7A1, COX6B1, COX4I2, COX6A1